# Cardiolipin Biosynthesis CL(16:1(9Z)/18:1(9Z)/18:1(11Z)/20:5(5Z,8Z,11Z,14Z,17Z)) (SMP0084107, PW085125)

Organism: Caenorhabditis elegans
Category: Metabolic

## Reactions and transport
1. NADH + Dihydroxyacetone phosphate + Hydrogen Ion => NAD + Glycerol 3-phosphate; catalyst: Glycerol-3-phosphate dehydrogenase [NAD(+)], cytoplasmic (gpdh-2)
2. Palmitoleyl-CoA + Glycerol 3-phosphate => Coenzyme A + LPA(16:1(9Z)/0:0); catalyst: Probable glycerol-3-phosphate acyltransferase, mitochondrial (acl-6)
3. LPA(16:1(9Z)/0:0) + Oleoyl-CoA => Coenzyme A + PA(16:1(9Z)/18:1(9Z)); catalyst: Putative 1-acyl-sn-glycerol-3-phosphate acyltransferase acl-1 (acl-1)
4. Transport: PA(16:1(9Z)/18:1(9Z)) [Mitochondrial Outer Membrane] => PA(16:1(9Z)/18:1(9Z)) [Mitochondrial Inner Membrane]
5. PA(16:1(9Z)/18:1(9Z)) + Cytidine triphosphate => Pyrophosphate + CDP-DG(16:1(9Z)/18:1(9Z)); catalyst: Phosphatidate cytidylyltransferase (cdgs-1); EC 2.7.7.41
6. Glycerol 3-phosphate + CDP-DG(16:1(9Z)/18:1(9Z)) => Cytidine monophosphate + PGP(16:1(9Z)/18:1(9Z)); catalyst: CDP-diacylglycerol--glycerol-3-phosphate 3-phosphatidyltransferase (pgs-1); EC 2.7.8.5
7. Water + PGP(16:1(9Z)/18:1(9Z)) => PG(16:1(9Z)/18:1(9Z)) + Phosphate; catalyst: Uncharacterized protein (F13D11.3)
8. CDP-DG(18:1(11Z)/20:5(5Z,8Z,11Z,14Z,17Z)) + PG(16:1(9Z)/18:1(9Z)) => Cytidine monophosphate + CL(16:1(9Z)/18:1(9Z)/18:1(11Z)/20:5(5Z,8Z,11Z,14Z,17Z)); catalyst: Probable cardiolipin synthase (CMP-forming) (crls-1)

## Linked pathways
Glycolysis via Dihydroxyacetone phosphate

## Proteins
Probable glycerol-3-phosphate dehydrogenase 2 (gpdh-2, P34517); Probable cardiolipin synthase (CMP-forming) (crls-1, O01916); Uncharacterized protein (F13D11.3, Q19388); CDP-diacylglycerol--glycerol-3-phosphate 3-phosphatidyltransferase (pgs-1, Q9BL79); Phosphatidate cytidylyltransferase (cdgs-1, P53439); Putative 1-acyl-sn-glycerol-3-phosphate acyltransferase acl-1 (acl-1, Q93841); Probable glycerol-3-phosphate acyltransferase, mitochondrial (acl-6, Q22949)

## Metabolites
CDP-DG(16:1(9Z)/18:1(9Z)); CDP-DG(18:1(11Z)/20:5(5Z,8Z,11Z,14Z,17Z)); CL(16:1(9Z)/18:1(9Z)/18:1(11Z)/20:5(5Z,8Z,11Z,14Z,17Z)); Coenzyme A; Cytidine monophosphate; Cytidine triphosphate; Dihydroxyacetone phosphate; Glycerol 3-phosphate; Hydrogen Ion; LPA(16:1(9Z)/0:0); NAD; NADH; Oleoyl-CoA; PA(16:1(9Z)/18:1(9Z)); PG(16:1(9Z)/18:1(9Z)); PGP(16:1(9Z)/18:1(9Z)); Palmitoleyl-CoA; Phosphate; Pyrophosphate; Water

## Description
Cardiolipin (CL) is an important component of the inner mitochondrial membrane where it constitutes about 20% of the total lipid composition. It is essential for the optimal function of numerous enzymes that are involved in mitochondrial energy metabolism (Wikipedia). Cardiolipin biosynthesis occurs mainly in the mitochondria, but there also exists an alternative synthesis route for CDP-diacylglycerol that takes place in the endoplasmic reticulum. This second route may supplement this pathway. All membrane-localized enzymes are coloured dark green in the image. First, dihydroxyacetone phosphate (or glycerone phosphate) from glycolysis is used by the cytosolic enzyme glycerol-3-phosphate dehydrogenase [NAD(+)] to synthesize sn-glycerol 3-phosphate. Second, the mitochondrial outer membrane enzyme glycerol-3-phosphate acyltransferase esterifies an acyl-group to the sn-1 position of sn-glycerol 3-phosphate to form 1-acyl-sn-glycerol 3-phosphate (lysophosphatidic acid or LPA). Third, the enzyme 1-acyl-sn-glycerol-3-phosphate acyltransferase converts LPA into phosphatidic acid (PA or 1,2-diacyl-sn-glycerol 3-phosphate) by esterifying an acyl-group to the sn-2 position of the glycerol backbone. PA is then transferred to the inner mitochondrial membrane to continue cardiolipin synthesis. Fourth, magnesium-dependent phosphatidate cytidylyltransferase catalyzes the conversion of PA into CDP-diacylglycerol. Fifth, CDP-diacylglycerol--glycerol-3-phosphate 3-phosphatidyltransferase synthesizes phosphatidylglycerophosphate (PGP). Sixth, phosphatidylglycerophosphatase and protein-tyrosine phosphatase dephosphorylates PGP to form phosphatidylglycerol (PG). Last, cardiolipin synthase catalyzes the synthesis of cardiolipin by transferring a phosphatidyl group from a second CDP-diacylglycerol to PG.